1496.5987.PATRIC.KEGGprot.bhi (csbl/cdifficile_diet_interactions): Butanoate metabolism
Organism: an organism or community that the file does not name
7 reactions and 16 genes.
The model file names no subsystems; reactions are grouped by the subsystem or pathway that their identifiers have in BiGG, VMH, KEGG or MetaCyc, so a group may be only a fragment of its pathway.
Gene identifiers with a prefix, such as ddf:DEFDS_1240, appear to be sequence matches in KEGG and can belong to other species.

- Butyryl-CoA + Phosphate <=> Butanoylphosphate + CoA in the cytosol. Butanoyl-Coa:Phosphate Butanoyltransferase (EC 2.3.1.19), encoded by ddf:DEFDS_1240 or cdf:CD630_24250 or cdf:CD630_01120 or cni:Calni_0776 or cdf:CD630_07150.
- Butyrate + ATP <=> ADP + Butanoylphosphate in the cytosol. Atp:Butanoate 1-Phosphotransferase (EC 2.7.2.7), encoded by cdf:CD630_23790 or cdf:CD630_01130 or cdf:CD630_24260.
- NADPH + H+ + Succinyl-CoA <=> NADP + CoA + 4-Oxobutanoate in the cytosol. Succinate-Semialdehyde:Nadp+ Oxidoreductase (Coa-Acylating) (EC 1.2.1.76), encoded by cdf:CD630_23420.
- 4-Oxobutanoate + NADH + H+ <=> NAD + 4-Hydroxybutanoate in the cytosol. 4-Hydroxybutanoate:NAD+ oxidoreductase (EC 1.1.1.61, 1.2.1.16), encoded by cdc:CD196_2181.
- 4-Hydroxybutanoate + Acetyl-CoA <=> 4-Hydroxybutyryl-CoA + Acetate in the cytosol. RXN-8889 (EC 2.8.3.-), encoded by cdf:CD630_23390 or med:MELS_0437 or ctyk:CTK_C07660.
- Acetate + Butyryl-CoA <=> Acetyl-CoA + Butyrate in the cytosol. Butanoyl-CoA:acetate CoA-transferase (EC 2.8.3.8), encoded by cdc:CD196_2518 or cdf:CD630_26780.
- 3-Butenoyl-CoA <=> Crotonyl-CoA in the cytosol. Vinylacetyl-CoA delta3-delta2-isomerase (EC 5.3.3.3), encoded by cdf:CD630_23410.

Genes: ddf:DEFDS_1240, cdf:CD630_24250, cdf:CD630_01120, cni:Calni_0776, cdf:CD630_07150, cdf:CD630_23390, med:MELS_0437, ctyk:CTK_C07660, cdc:CD196_2181, cdf:CD630_23420, cdf:CD630_23790, cdf:CD630_01130, cdf:CD630_24260, cdc:CD196_2518, cdf:CD630_26780, cdf:CD630_23410